Nucleotides and nucleic acids in an organism or community that the file does not name
Subsystem of SRR9274984.asm1 (Gibbons-Lab/2021_microbiome_course_data), a genome-scale metabolic model of an organism or community that the file does not name. It holds 8 reactions and 3 genes.
The model file names no subsystems; reactions are grouped by the subsystem or pathway that their identifiers have in BiGG, VMH, KEGG or MetaCyc, so a group may be only a fragment of its pathway.

1. NAD kinase  GTP (NADK1), EC 2.7.1.23
   GTP + Nicotinamide adenine dinucleotide → GDP + H+ + Nicotinamide adenine dinucleotide phosphate  (cytosol)
   Genes: k141_65_3

2. NAD kinase  dATP (NADK2), EC 2.7.1.23
   DATP + Nicotinamide adenine dinucleotide → DADP + H+ + Nicotinamide adenine dinucleotide phosphate  (cytosol)
   Genes: k141_65_3

3. NAD kinase  dGTP (NADK3), EC 2.7.1.23
   DGTP + Nicotinamide adenine dinucleotide → DGDP + H+ + Nicotinamide adenine dinucleotide phosphate  (cytosol)
   Genes: k141_65_3

4. NAD kinase  dCTP (NADK4), EC 2.7.1.23
   DCTP + Nicotinamide adenine dinucleotide → DCDP + H+ + Nicotinamide adenine dinucleotide phosphate  (cytosol)
   Genes: k141_65_3

5. NAD kinase  dTTP (NADK5), EC 2.7.1.23
   DTTP + Nicotinamide adenine dinucleotide → DTDP + H+ + Nicotinamide adenine dinucleotide phosphate  (cytosol)
   Genes: k141_65_3

6. Phosphoribosylformylglycinamidine synthase (PRFGS_1), EC 6.3.5.3
   ATP + N2-Formyl-N1-(5-phospho-D-ribosyl)glycinamide + L-Glutamine + H2O → ADP + 2-(Formamido)-N1-(5-phospho-D-ribosyl)acetamidine + L-Glutamate + 2 H+ + Phosphate  (cytosol)
   Genes: k141_54_8

7. Phosphoribosylaminoimidazole synthetase (PRAIS_1), EC 6.3.3.1
   ATP + 2-(Formamido)-N1-(5-phospho-D-ribosyl)acetamidine → ADP + 5-amino-1-(5-phospho-D-ribosyl)imidazole + H+ + Phosphate  (cytosol)
   Genes: k141_54_24

8. Uricase (URIC), EC 1.7.3.3
   2 H2O + O2 + Urate → Allantoin + CO2 + Hydrogen peroxide  (cytosol)

Genes: k141_65_3, k141_54_24, k141_54_8